One subsystem of Model Exported from COBRA Toolbox (emilpaulitz/PCM), a genome-scale metabolic model of an organism or community that the file does not name: 6 reactions and 2 genes.

reaction | equation | compartment | EC | gene rule | PMID
L-aspartate:oxygen oxidoreductase | O2, oxygen + Aspartate + 1.56284 prot_G01321 => Hydrogen peroxide + iminoaspartate | chloroplast | 1.4.3.16 | ATIshikawa_5G22480 | -
Quinolinate synthase | glycerone phosphate + iminoaspartate + 22.9153 prot_G01534 => 2 H2O, water + Orthophosphate + H+, proton + quinolinate | chloroplast | 2.5.1.72 | ATIshikawa_5G49070 | -
deamido-NAD+:L-glutamine amido-ligase (AMP-forming) | H2O, water + Adenosine 5-triphosphate + Glutamine + Deamino-NAD+ + 0.44695 prot_standard => Adenosine 5-monophosphate + Diphosphate, Pyrophosphate + Glutamate + H+, proton + Nicotinamide adenine dinucleotide | chloroplast | 6.3.5.1 | - | -
quinolinic acid phosphoribosyltransferase | 2 H+, proton + quinolinate + 5-Phosphoribosyl 1-pyrophosphate + 0.44695 prot_standard => Diphosphate, Pyrophosphate + CO2, carbon dioxide + Nicotinic acid ribonucleotide | chloroplast | 2.4.2.19 | - | -
ATP:nicotinamide-nucleotide adenylyltransferase | Adenosine 5-triphosphate + H+, proton + Nicotinic acid ribonucleotide + 0.44695 prot_standard => Diphosphate, Pyrophosphate + Deamino-NAD+ | chloroplast | 2.7.7.1, 2.7.7.18 | - | -
deamido-NAD+:ammonia ligase (AMP-forming) | Adenosine 5-triphosphate + Deamino-NAD+ + Ammonia + 0.44695 prot_standard => Adenosine 5-monophosphate + Diphosphate, Pyrophosphate + H+, proton + Nicotinamide adenine dinucleotide | chloroplast | 6.3.1.5, 6.3.5.1 | - | -

Subsystem: MetaCyc:NAD de novo biosynthesis I